1309.331 (emmamglass/PATHGENN): Ubiquinone and other terpenoid-quinone biosynthesis
Organism: Streptococcus mutans
7 reactions and 10 genes.
The model file names no subsystems; reactions are grouped by the subsystem or pathway that their identifiers have in BiGG, VMH, KEGG or MetaCyc, so a group may be only a fragment of its pathway.
Identifiers like nbv:T478_0471 are KEGG genes, often of other species, which seem to stand in for this genome's matching genes.

reaction | equation | compartment | EC | gene rule | PMID
rxn37937_c: Tyrosine Transaminase | L-Tyrosine + 2-Oxoglutarate <-> p-hydroxyphenylpyruvate + L-Glutamate | cytosol | 2.6.1.1, 2.6.1.5, 2.6.1.57 | nbv:T478_0471 or smu:SMU_1273 or mdv:C5Q96_00430 | -
rxn11156_c: Nadh:Menaquinone Oxidoreductase | mql7 + NADH + H+ <-> Menaquinol + NAD | cytosol | 1.6.5.2 | smj:SMULJ23_1215 or smut:SMUGS5_06335 or mii:BTJ40_11310 | -
rxn25492_c: 5-Enolpyruvoyl-6-Hydroxy-2-Succinylcyclohex-3-Ene-1-Carboxylate Pyruvate-Lyase [(1R,6R)-6-Hydroxy-2-Succinylcyclohexa-2,4-Diene-1-Carboxylate-Forming] | 2-Succinyl-5-enolpyruvyl-6-hydroxy-3-cyclohexene-1-carboxylate -> SHCHC + Pyruvate | cytosol | 4.2.99.20 | cil:EG358_19100 | -
rxn23797_c: R07501 | 2-Methyl-6-phytylquinol + S-Adenosyl-L-methionine -> 2,3-Dimethyl-5-phytylquinol + S-Adenosyl-homocysteine + H+ | cytosol | 2.1.1.-, 2.1.1.295 | laci:CW733_04680 | -
rxn23800_c: RXN-2562 | delta-Tocopherol + S-Adenosyl-L-methionine -> beta-Tocopherol + S-Adenosyl-homocysteine + H+ | cytosol | 2.1.1.95 | cyb:CYB_2403 | -
rxn27334_c: S-adenosyl-L-methionine:gamma-tocopherol 5-O-methyltransferase | gamma-Tocopherol + S-Adenosyl-L-methionine -> Vitamin E + S-Adenosyl-homocysteine + H+ | cytosol | 2.1.1.95 | cyb:CYB_2403 | -
rxn00965_c: 4-Hydroxybenzoyl-CoA hydrolase | 4-Hydroxybenzoyl-CoA + H2O -> 4-Hydroxybenzoate + CoA + H+ | cytosol | 3.1.2.23 | bag:Bcoa_1582 | -

Genes: nbv:T478_0471, smu:SMU_1273, mdv:C5Q96_00430, smj:SMULJ23_1215, smut:SMUGS5_06335, mii:BTJ40_11310, cil:EG358_19100, laci:CW733_04680, cyb:CYB_2403, bag:Bcoa_1582